One subsystem of AGORA 1.03 Clostridium sp. 7_2_43FAA, a genome-scale metabolic model of Clostridium sp. 7_2_43FAA: 3 reactions and 2 genes.

- 6,7-dihydrobiopterin + H+ + NADH => NAD+ + 5,6,7,8-tetrahydrobiopterin in the cytosol. 6, 7-Dihydropteridine Reductase (EC 1.5.1.34), encoded by 457396.3.peg.1274.
- GTP + H2O => 7,8-dihydroneopterin 3-triphosphate(4-) + Formate + H+ in the cytosol. GTP Cyclohydrolase I (EC 3.5.4.16), encoded by 457396.3.peg.757.
- 6,7-dihydrobiopterin + H+ + NADPH => NADP+ + 5,6,7,8-tetrahydrobiopterin in the cytosol. NADPH:6, 7-Dihydropteridine Oxidoreductase Ec:1.5.1.34, encoded by 457396.3.peg.1274.

Subsystem: Tetrahydrobiopterin metabolism